Pathway: Metabolic pathways - Corynebacterium kefirresidentii (part 5 of 5)
KEGG pathway ckf01100
Organism: Corynebacterium kefirresidentii (Prokaryotes > Bacteria > Actinomycetota > Corynebacterium)
Genes are placed on KEGG's reference pathway by orthology. The organism may not use every step.

Further reactions
- 1-Phosphatidyl-D-myo-inositol <=> Phosphatidyl-myo-inositol monomannoside. GDP-D-mannose + 1-Phosphatidyl-D-myo-inositol <=> GDP + Phosphatidyl-myo-inositol monomannoside (R12038, EC 2.4.1.345). Catalysed by phosphatidyl-myo-inositol alpha-mannosyltransferase: I6I12_06065.
- Triacylated phosphatidyl-myo-inositol monomannoside <=> Triacylated phosphatidyl-myo-inositol dimannoside. GDP-D-mannose + Triacylated phosphatidyl-myo-inositol monomannoside <=> GDP + Triacylated phosphatidyl-myo-inositol dimannoside (R12041, EC 2.4.1.346). Catalysed by phosphatidyl-myo-inositol dimannoside synthase: I6I12_04605.
- Phosphatidyl-myo-inositol monomannoside <=> Phosphatidyl-myo-inositol dimannoside. GDP-D-mannose + Phosphatidyl-myo-inositol monomannoside <=> GDP + Phosphatidyl-myo-inositol dimannoside (R12040, EC 2.4.1.346). Catalysed by phosphatidyl-myo-inositol dimannoside synthase: I6I12_04605.
- 2-Polyprenyl-6-methoxy-1,4-benzoquinone <=> 2-Polyprenyl-3-methyl-6-methoxy-1,4-benzoquinone. 2-Polyprenyl-6-methoxy-1,4-benzoquinone + S-Adenosyl-L-methionine <=> 2-Polyprenyl-3-methyl-6-methoxy-1,4-benzoquinone + S-Adenosyl-L-homocysteine (R08774). Catalysed by demethylmenaquinone methyltransferase / 2-methoxy-6-polyprenyl-1,4-benzoquinol methylase: I6I12_11165.
- meso-2,6-Diaminoheptanedioate <=> UDP-N-acetylmuramoyl-L-alanyl-gamma-D-glutamyl-meso-2,6-diaminopimelate. ATP + UDP-N-acetylmuramoyl-L-alanyl-D-glutamate + meso-2,6-Diaminoheptanedioate <=> ADP + Orthophosphate + UDP-N-acetylmuramoyl-L-alanyl-gamma-D-glutamyl-meso-2,6-diaminopimelate (R02788, EC 6.3.2.13). Catalysed by UDP-N-acetylmuramoyl-L-alanyl-D-glutamate--2,6-diaminopimelate ligase: I6I12_04695.
- UDP-N-acetylmuramoyl-L-alanyl-gamma-D-glutamyl-meso-2,6-diaminopimelate <=> UDP-N-acetylmuramoyl-L-alanyl-D-glutamyl-6-carboxy-L-lysyl-D-alanyl-D-alanine. ATP + UDP-N-acetylmuramoyl-L-alanyl-gamma-D-glutamyl-meso-2,6-diaminopimelate + D-Alanyl-D-alanine <=> ADP + Orthophosphate + UDP-N-acetylmuramoyl-L-alanyl-D-glutamyl-6-carboxy-L-lysyl-D-alanyl-D-alanine (R04617, EC 6.3.2.10). Catalysed by UDP-N-acetylmuramoyl-tripeptide--D-alanyl-D-alanine ligase: I6I12_04700.
- UDP-N-acetylmuramoyl-L-alanyl-D-glutamyl-6-carboxy-L-lysyl-D-alanyl-D-alanine <=> Undecaprenyl-diphospho-N-acetylmuramoyl-L-alanyl-D-glutamyl-meso-2,6-diaminopimeloyl-D-alanyl-D-alanine. UDP-N-acetylmuramoyl-L-alanyl-D-glutamyl-6-carboxy-L-lysyl-D-alanyl-D-alanine + di-trans,poly-cis-Undecaprenyl phosphate <=> UMP + Undecaprenyl-diphospho-N-acetylmuramoyl-L-alanyl-D-glutamyl-meso-2,6-diaminopimeloyl-D-alanyl-D-alanine (R05630, EC 2.7.8.13). Catalysed by phospho-N-acetylmuramoyl-pentapeptide-transferase: I6I12_04705.
- Undecaprenyl-diphospho-N-acetylmuramoyl-L-alanyl-D-glutamyl-meso-2,6-diaminopimeloyl-D-alanyl-D-alanine <=> Undecaprenyl-diphospho-N-acetylmuramoyl-(N-acetylglucosamine)-L-alanyl-D-glutamyl-meso-2,6-diaminopimeloyl-D-alanyl-D-alanine. Undecaprenyl-diphospho-N-acetylmuramoyl-L-alanyl-D-glutamyl-meso-2,6-diaminopimeloyl-D-alanyl-D-alanine + UDP-N-acetyl-alpha-D-glucosamine <=> Undecaprenyl-diphospho-N-acetylmuramoyl-(N-acetylglucosamine)-L-alanyl-D-glutamyl-meso-2,6-diaminopimeloyl-D-alanyl-D-alanine + UDP (R05032, EC 2.4.1.227). Catalysed by UDP-N-acetylglucosamine--N-acetylmuramyl-(pentapeptide) pyrophosphoryl-undecaprenol N-acetylglucosamine transferase: murG (I6I12_04720).
- Sucrose <=> D-Glucose + D-Fructose. Sucrose + H2O <=> D-Fructose + D-Glucose (R00801, EC 3.2.1.26). Catalysed by beta-fructofuranosidase: I6I12_08185, I6I12_10845.
- UDP-glucose <=> alpha,alpha'-Trehalose 6-phosphate. UDP-glucose + alpha-D-Glucose 6-phosphate <=> UDP + alpha,alpha'-Trehalose 6-phosphate (R02737, EC 2.4.1.15). Catalysed by trehalose 6-phosphate synthase: I6I12_02700.
- alpha,alpha'-Trehalose 6-phosphate <=> alpha,alpha-Trehalose. alpha,alpha'-Trehalose 6-phosphate + H2O <=> alpha,alpha-Trehalose + Orthophosphate (R02778, EC 3.1.3.12). Catalysed by trehalose 6-phosphate phosphatase: otsB (I6I12_02690).
- O-Succinyl-L-homoserine <=> 2-Oxobutanoate. O-Succinyl-L-homoserine + H2O <=> 2-Oxobutanoate + Succinate + Ammonia (R00999, EC 2.5.1.48). Catalysed by cystathionine gamma-synthase: I6I12_03405.
- O-Succinyl-L-homoserine <=> L-Homocysteine. O-Succinyl-L-homoserine + Hydrogen sulfide <=> L-Homocysteine + Succinate (R01288, EC 2.5.1.48). Catalysed by cystathionine gamma-synthase: I6I12_03405.
- (Indol-3-yl)acetamide <=> Indole-3-acetate. (Indol-3-yl)acetamide + H2O <=> Indole-3-acetate + Ammonia (R03096, EC 3.5.1.4). Catalysed by amidase: I6I12_01660.
- 3-Hydroxyanthranilate <=> Cinnavalininate. 2 3-Hydroxyanthranilate + 4 Oxygen <=> Cinnavalininate + 2 Superoxide + 2 Hydrogen peroxide + 2 H+ (R02670, EC 1.11.1.6). Catalysed by catalase: I6I12_11755.
- Nicotinate D-ribonucleotide <=> Nicotinate. Nicotinate D-ribonucleotide + Diphosphate + ADP + Orthophosphate <=> Nicotinate + 5-Phospho-alpha-D-ribose 1-diphosphate + ATP + H2O + H+ (R01724, EC 6.3.4.21). Catalysed by nicotinate phosphoribosyltransferase: I6I12_03175.
- Nicotinate <=> Nicotinamide. Nicotinamide + H2O <=> Nicotinate + Ammonia (R01268, EC 3.5.1.19). Catalysed by nicotinamidase/pyrazinamidase: I6I12_04525.
- Nicotinate D-ribonucleotide <=> Deamino-NAD+. Deamino-NAD+ + H2O <=> AMP + Nicotinate D-ribonucleotide (R03004, EC 3.6.1.22). Catalysed by NAD+ diphosphatase: I6I12_09605.
- Nicotinate D-ribonucleotide <=> Nicotinate D-ribonucleoside. Nicotinate D-ribonucleotide + H2O <=> Nicotinate D-ribonucleoside + Orthophosphate (R03346, EC 3.1.3.5). Catalysed by 5'-nucleotidase: I6I12_06135; 5'-nucleotidase: I6I12_04320.
- Nicotinate D-ribonucleoside <=> Nicotinate. Nicotinate D-ribonucleoside + Orthophosphate <=> Nicotinate + alpha-D-Ribose 1-phosphate + H+ (R02295, EC 2.4.2.1). Catalysed by purine-nucleoside phosphorylase: deoD.
- NAD+ <=> NADP+. ATP + NAD+ <=> ADP + NADP+ (R00104, EC 2.7.1.23). Catalysed by NAD+ kinase: I6I12_07050.
- dGDP <=> dGTP. dGTP + Pyruvate <=> dGDP + Phosphoenolpyruvate (R01858, EC 2.7.1.40). Catalysed by pyruvate kinase: pyk.
- dGDP <=> dGMP. ATP + dGMP <=> ADP + dGDP (R02090, EC 2.7.4.8). Catalysed by guanylate kinase: gmk.
- dCDP <=> dCMP. ATP + dCMP <=> ADP + dCDP (R01665, EC 2.7.4.25). Catalysed by CMP/dCMP kinase: I6I12_06990.
- L-Alanine <=> Pyruvate. L-Alanine + NAD+ + H2O <=> Pyruvate + Ammonia + NADH + H+ (R00396, EC 1.4.1.1). Catalysed by alanine dehydrogenase: ald (I6I12_03390).
- L-Alanine <=> D-Alanine (R00401, EC 5.1.1.1). Catalysed by alanine racemase: I6I12_10575.
- Formate <=> CO2. Formate + NAD+ <=> H+ + CO2 + NADH (R00519, EC 1.17.1.9). Catalysed by formate dehydrogenase major subunit: I6I12_08360, I6I12_08365; formate dehydrogenase iron-sulfur subunit: I6I12_08355.
- 4-Guanidinobutanamide <=> 4-Guanidinobutanoate. 4-Guanidinobutanamide + H2O <=> 4-Guanidinobutanoate + Ammonia (R03180, EC 3.5.1.4). Catalysed by amidase: I6I12_01660.
- Indole <=> L-Tryptophan. L-Serine + Indole <=> L-Tryptophan + H2O (R00674, EC 4.2.1.20). Catalysed by tryptophan synthase alpha chain: trpA; tryptophan synthase beta chain: trpB.
- Pyridoxamine phosphate <=> Pyridoxamine. ATP + Pyridoxamine <=> ADP + Pyridoxamine phosphate (R02493, EC 2.7.1.35). Catalysed by pyridoxine kinase: pdxY.
- D-Gluconic acid <=> 6-Phospho-D-gluconate. ATP + D-Gluconic acid <=> ADP + 6-Phospho-D-gluconate (R01737, EC 2.7.1.12). Catalysed by gluconokinase: I6I12_09915.
- O-Phospho-L-serine <=> L-Cysteine. O-Phospho-L-serine + Hydrogen sulfide <=> L-Cysteine + Orthophosphate (R07274, EC 2.5.1.47). Catalysed by cysteine synthase: cysK.
- dTTP <=> dTMP. dTTP + H2O <=> dTMP + Diphosphate (R11323, EC 3.6.1.-). Catalysed by nucleoside triphosphate pyrophosphatase: maf.
- Thymidine <=> dTMP. dTMP + H2O <=> Thymidine + Orthophosphate (R01569, EC 3.1.3.5). Catalysed by 5'-nucleotidase: I6I12_06135; 5'-nucleotidase: I6I12_04320.
- 7,8-Diaminononanoate <=> 8-Amino-7-(carboxyamino)nonanoate. 7,8-Diaminononanoate + CO2 <=> 8-Amino-7-(carboxyamino)nonanoate (R12933, EC 6.3.3.3). Catalysed by dethiobiotin synthetase: bioD.
- Biotin <=> Biotinyl-5'-AMP. ATP + Biotin <=> Diphosphate + Biotinyl-5'-AMP (R01074, EC 6.3.4.15). Catalysed by BirA family transcriptional regulator, biotin operon repressor / biotin---[acetyl-CoA-carboxylase] ligase: I6I12_10085.
- Biotinyl-5'-AMP <=> Holo-[carboxylase]. Biotinyl-5'-AMP + Apo-[carboxylase] <=> AMP + Holo-[carboxylase] (R05145, EC 6.3.4.15). Catalysed by BirA family transcriptional regulator, biotin operon repressor / biotin---[acetyl-CoA-carboxylase] ligase: I6I12_10085.
- HCO3- <=> CO2. HCO3- + H+ <=> CO2 + H2O (R10092, EC 4.2.1.1). Catalysed by carbonic anhydrase: I6I12_02615.
- ADP-glucose <=> alpha-Maltose 1-phosphate. ADP-glucose + D-Glucose 1-phosphate <=> ADP + alpha-Maltose 1-phosphate (R11530, EC 2.4.1.342). Catalysed by alpha-maltose-1-phosphate synthase: glgA (I6I12_08180).
- alpha-Maltose 1-phosphate <=> Amylose. alpha-Maltose 1-phosphate + Amylose(n) <=> Orthophosphate + Amylose(n+2) (R09994, EC 2.4.99.16). Catalysed by starch synthase (maltosyl-transferring): I6I12_07720.
- Starch <=> Dextrin. Starch <=> Dextrin + Maltose (R02112, EC 3.2.1.1). Catalysed by maltose alpha-D-glucosyltransferase / alpha-amylase: I6I12_10110.
- Maltodextrin <=> Maltose. Maltodextrin + H2O <=> Maltose (R11262, EC 3.2.1.1). Catalysed by maltose alpha-D-glucosyltransferase / alpha-amylase: I6I12_10110.
- Maltose <=> alpha,alpha-Trehalose (R01557, EC 5.4.99.16). Catalysed by maltose alpha-D-glucosyltransferase / alpha-amylase: I6I12_10110.
- Maltose <=> D-Glucose. Amylose + n D-Glucose <=> n Maltose (R05196, EC 2.4.1.25). Catalysed by 4-alpha-glucanotransferase: malQ.
- Tetrahydrobiopterin <=> 7,8-Dihydrobiopterin. Tetrahydrobiopterin + NADP+ <=> 7,8-Dihydrobiopterin + NADPH + H+ (R11765, EC 1.5.1.3). Catalysed by dihydrofolate reductase: I6I12_09095.
- L-Ornithine <=> L-Proline. L-Ornithine <=> L-Proline + Ammonia (R00671, EC 4.3.1.12). Catalysed by ornithine cyclodeaminase: I6I12_07130.
- L-2,4-Diaminobutanoate <=> 1,3-Diaminopropane. L-2,4-Diaminobutanoate <=> 1,3-Diaminopropane + CO2 (R07650, EC 4.1.1.86). Catalysed by L-2,4-diaminobutyrate decarboxylase: I6I12_10790.
- Reduced FMN <=> FMN. Reduced FMN + NADP+ <=> FMN + NADPH + H+ (R05706, EC 1.5.1.38). Catalysed by FMN reductase: I6I12_06180.
- Molybdoenzyme molybdenum cofactor <=> Guanylyl molybdenum cofactor. Molybdoenzyme molybdenum cofactor + GTP <=> Guanylyl molybdenum cofactor + Diphosphate (R11581, EC 2.7.7.77). Catalysed by molybdenum cofactor guanylyltransferase: I6I12_07845.
- 5-Oxoproline <=> L-Glutamate. ATP + 5-Oxoproline + 2 H2O <=> ADP + Orthophosphate + L-Glutamate (R00251, EC 3.5.2.9). Catalysed by 5-oxoprolinase (ATP-hydrolysing) subunit A: I6I12_09965.
- Propanoate <=> Propanoyl phosphate. ATP + Propanoate <=> ADP + Propanoyl phosphate (R01353, EC 2.7.2.1). Catalysed by acetate kinase: I6I12_02290.
- D-Tagatose 6-phosphate <=> D-Tagatose 1,6-bisphosphate. D-Tagatose 6-phosphate + ATP <=> D-Tagatose 1,6-bisphosphate + ADP (R03236, EC 2.7.1.11). Catalysed by ATP-dependent phosphofructokinase / diphosphate-dependent phosphofructokinase: I6I12_07615.
- myo-Inositol 4-phosphate <=> myo-Inositol. myo-Inositol 4-phosphate + H2O <=> myo-Inositol + Orthophosphate (R01186, EC 3.1.3.25). Catalysed by myo-inositol-1(or 4)-monophosphatase: I6I12_04965, I6I12_05915.
- Glycerone <=> Glycerone phosphate. Phosphoenolpyruvate + Glycerone <=> Pyruvate + Glycerone phosphate (R01012, EC 2.7.1.121). Catalysed by phosphoenolpyruvate---glycerone phosphotransferase subunit DhaK: dhaK (I6I12_05845); phosphoenolpyruvate---glycerone phosphotransferase subunit DhaL: dhaL (I6I12_05850); phosphoenolpyruvate---glycerone phosphotransferase subunit DhaM: dhaM (I6I12_05855).
- L-Glutamate 5-semialdehyde <=> L-Glutamate. L-Glutamate 5-semialdehyde + NAD+ + H2O <=> L-Glutamate + NADH + H+ (R00245, EC 1.2.1.88). Catalysed by RHH-type transcriptional regulator, proline utilization regulon repressor / proline dehydrogenase / delta 1-pyrroline-5-carboxylate dehydrogenase: I6I12_02120.
- 3'-Phosphoadenylyl sulfate <=> Adenylyl sulfate. 3'-Phosphoadenylyl sulfate + H2O <=> Adenylyl sulfate + Orthophosphate (R00508, EC 3.1.3.7). Catalysed by 3'(2'), 5'-bisphosphate nucleotidase: I6I12_09085; bifunctional oligoribonuclease and PAP phosphatase NrnA: I6I12_05410.
- UDP-L-arabinose <=> UDP-L-arabinofuranose (R09009, EC 5.4.99.9). Catalysed by UDP-galactopyranose mutase: glf.
- Raffinose <=> Melibiose. Raffinose + H2O <=> Melibiose + D-Fructose (R02410, EC 3.2.1.26). Catalysed by beta-fructofuranosidase: I6I12_08185, I6I12_10845.
- Stachyose <=> D-Gal alpha 1->6D-Gal alpha 1->6D-Glucose. Stachyose + H2O <=> D-Gal alpha 1->6D-Gal alpha 1->6D-Glucose + D-Fructose (R03635, EC 3.2.1.26). Catalysed by beta-fructofuranosidase: I6I12_08185, I6I12_10845.
- sn-Glycerol 3-phosphate <=> Glycerol. sn-Glycerol 3-phosphate + H2O <=> Glycerol + Orthophosphate (R00841, EC 3.1.3.21). Catalysed by glycerol-1-phosphatase: I6I12_07065.
- sn-Glycerol 3-phosphate <=> Glycerone phosphate. sn-Glycerol 3-phosphate + NAD+ <=> Glycerone phosphate + NADH + H+ (R00842, EC 1.1.1.94). Catalysed by glycerol-3-phosphate dehydrogenase (NAD(P)+): I6I12_07390.
- sn-Glycerol 3-phosphate <=> Glycerone phosphate. sn-Glycerol 3-phosphate + NADP+ <=> Glycerone phosphate + NADPH + H+ (R00844, EC 1.1.1.94). Catalysed by glycerol-3-phosphate dehydrogenase (NAD(P)+): I6I12_07390.
- sn-Glycerol 3-phosphate <=> Glycerol. ATP + Glycerol <=> ADP + sn-Glycerol 3-phosphate (R00847, EC 2.7.1.30). Catalysed by glycerol kinase: glpK (I6I12_01710).
- sn-Glycerol 3-phosphate <=> Glycerone phosphate. sn-Glycerol 3-phosphate + FAD <=> Glycerone phosphate + FADH2 (R00848, EC 1.1.5.3). Catalysed by glycerol-3-phosphate dehydrogenase: I6I12_01700.
- CDP-diacylglycerol <=> Phosphatidylglycerophosphate. CDP-diacylglycerol + sn-Glycerol 3-phosphate <=> CMP + Phosphatidylglycerophosphate (R01801, EC 2.7.8.5). Catalysed by CDP-diacylglycerol---glycerol-3-phosphate 3-phosphatidyltransferase: pgsA (I6I12_05505).
- Cardiolipin <=> Phosphatidylglycerol. 2 Phosphatidylglycerol <=> Cardiolipin + Glycerol (R07390, EC 2.7.8.-). Catalysed by cardiolipin synthase A/B: cls (I6I12_02335).
- D-Glucose 6-phosphate <=> D-Glucose. ATP + D-Glucose <=> ADP + D-Glucose 6-phosphate (R00299, EC 2.7.1.2). Catalysed by glucokinase: I6I12_04610.
- D-Glucose 6-phosphate <=> D-Fructose 6-phosphate (R00771, EC 5.3.1.9). Catalysed by glucose-6-phosphate isomerase: pgi.
- D-Glucose 6-phosphate <=> 1D-myo-Inositol 3-phosphate (R07324, EC 5.5.1.4). Catalysed by myo-inositol-1-phosphate synthase: I6I12_01425.
- Cys-Gly <=> Glycine + L-Cysteine. Cys-Gly + H2O <=> L-Cysteine + Glycine (R00899, EC 3.4.11.1, 3.4.11.2). Catalysed by leucyl aminopeptidase: I6I12_04530; aminopeptidase N: pepN (I6I12_01190), pepN (I6I12_03450).
- R-S-Cysteinylglycine <=> S-Substituted L-cysteine. R-S-Cysteinylglycine + H2O <=> S-Substituted L-cysteine + Glycine (R04951, EC 3.4.11.1, 3.4.11.2). Catalysed by leucyl aminopeptidase: I6I12_04530; aminopeptidase N: pepN.
- Nitroalkane <=> Nitrite. Ethylnitronate + Oxygen + Reduced FMN <=> Acetaldehyde + Nitrite + FMN + H2O (R00025, EC 1.13.12.16). Catalysed by nitronate monooxygenase: I6I12_08725, I6I12_09535.
- L-Asparagine <=> L-Aspartate. L-Asparagine + H2O <=> L-Aspartate + Ammonia (R00485, EC 3.5.1.1). Catalysed by L-asparaginase: I6I12_02825, I6I12_04815.
- Formamide <=> Ammonia. Formamide + H2O <=> Formate + Ammonia (R00524, EC 3.5.1.49). Catalysed by formamidase: I6I12_03980.
- ITP <=> IMP. ITP + H2O <=> IMP + Diphosphate (R00720, EC 3.6.1.66). Catalysed by XTP/dITP diphosphohydrolase: rdgB.
- ITP <=> IDP. ATP + IDP <=> ADP + ITP (R00722, EC 2.7.4.6). Catalysed by nucleoside-diphosphate kinase: ndk.
- Ethanol <=> Acetaldehyde. Ethanol + NADP+ <=> Acetaldehyde + NADPH + H+ (R00746, EC 1.1.1.2). Catalysed by alcohol dehydrogenase (NADP+): I6I12_07595.
- Dolichyl phosphate D-mannose <=> GDP-mannose + Dolichyl phosphate. GDP-mannose + Dolichyl phosphate <=> GDP + Dolichyl phosphate D-mannose (R01009, EC 2.4.1.83). Catalysed by dolichol-phosphate mannosyltransferase: I6I12_06780.
- D-Ribose <=> D-Ribose 5-phosphate. ATP + D-Ribose <=> ADP + D-Ribose 5-phosphate (R01051, EC 2.7.1.15). Catalysed by ribokinase: I6I12_10055.
- O-Acetyl-L-homoserine <=> L-Homocysteine. O-Acetyl-L-homoserine + Hydrogen sulfide <=> L-Homocysteine + Acetate (R01287, EC 2.5.1.49). Catalysed by O-acetylhomoserine (thiol)-lyase: I6I12_10355.
- Deoxycytidine <=> dCMP. dCMP + H2O <=> Deoxycytidine + Orthophosphate (R01664, EC 3.1.3.5). Catalysed by 5'-nucleotidase: I6I12_06135; 5'-nucleotidase: I6I12_04320.
- (R)-S-Lactoylglutathione <=> (R)-Lactate. (R)-S-Lactoylglutathione + H2O <=> Glutathione + (R)-Lactate (R01736, EC 3.1.2.6). Catalysed by hydroxyacylglutathione hydrolase: I6I12_06160.
- O-Acetyl-L-homoserine <=> L-Homoserine. Acetyl-CoA + L-Homoserine <=> CoA + O-Acetyl-L-homoserine (R01776, EC 2.3.1.31). Catalysed by homoserine O-acetyltransferase/O-succinyltransferase: I6I12_10360.
- O-Acetyl-L-homoserine <=> L-Homocysteine. O-Acetyl-L-homoserine + Thiosulfate + Thioredoxin + H+ <=> L-Homocysteine + Sulfite + Thioredoxin disulfide + Acetate (R02026). Catalysed by cystathionine gamma-synthase: I6I12_03405; O-acetylhomoserine (thiol)-lyase: I6I12_10355.
- Nicotinamide-beta-riboside <=> Nicotinamide. Nicotinamide-beta-riboside + Orthophosphate <=> Nicotinamide + alpha-D-Ribose 1-phosphate (R02294, EC 2.4.2.1). Catalysed by purine-nucleoside phosphorylase: deoD.
- Nicotinamide-beta-riboside <=> Nicotinamide D-ribonucleotide. Nicotinamide D-ribonucleotide + H2O <=> Nicotinamide-beta-riboside + Orthophosphate (R02323, EC 3.1.3.5). Catalysed by 5'-nucleotidase: I6I12_06135; 5'-nucleotidase: I6I12_04320.
- Nicotinamide D-ribonucleotide <=> NAD+. NAD+ + H2O <=> AMP + Nicotinamide D-ribonucleotide (R00103, EC 3.6.1.22). Catalysed by NAD+ diphosphatase: I6I12_09605.
- Nicotinamide D-ribonucleotide <=> NAD+. ATP + Nicotinamide D-ribonucleotide <=> Diphosphate + NAD+ (R00137, EC 2.7.7.18). Catalysed by nicotinate-nucleotide adenylyltransferase: I6I12_03690.
- Nicotinamide D-ribonucleotide <=> Nicotinate D-ribonucleotide. Nicotinamide D-ribonucleotide + H2O <=> Nicotinate D-ribonucleotide + Ammonia (R02322, EC 3.5.1.42). Catalysed by nicotinamide-nucleotide amidase: I6I12_05510.
- Deoxyuridine <=> dUMP. dUMP + H2O <=> Deoxyuridine + Orthophosphate (R02102, EC 3.1.3.5). Catalysed by 5'-nucleotidase: I6I12_06135; 5'-nucleotidase: I6I12_04320.
- Deoxyuridine <=> Uracil. Deoxyuridine + Orthophosphate <=> Uracil + 2-Deoxy-D-ribose 1-phosphate (R02484, EC 2.4.2.1). Catalysed by purine-nucleoside phosphorylase: deoD.
- beta-D-Fructose 6-phosphate <=> alpha-D-Glucose 6-phosphate. alpha-D-Glucose 6-phosphate <=> beta-D-Fructose 6-phosphate (R02740, EC 5.3.1.9). Catalysed by glucose-6-phosphate isomerase: pgi.
- 2-Deoxy-D-ribose 5-phosphate <=> D-Glyceraldehyde 3-phosphate. 2-Deoxy-D-ribose 5-phosphate <=> D-Glyceraldehyde 3-phosphate + Acetaldehyde (R01066, EC 4.1.2.4). Catalysed by deoxyribose-phosphate aldolase: I6I12_11135, I6I12_11470.
- 2-Deoxy-D-ribose 5-phosphate <=> Deoxyribose. 2-Deoxy-D-ribose 5-phosphate + ADP <=> Deoxyribose + ATP (R02750, EC 2.7.1.15). Catalysed by ribokinase: I6I12_10055.
- 3-Oxoacyl-[acyl-carrier protein] <=> (3R)-3-Hydroxyacyl-[acyl-carrier protein]. (3R)-3-Hydroxyacyl-[acyl-carrier protein] + NADP+ <=> 3-Oxoacyl-[acyl-carrier protein] + NADPH + H+ (R02767, EC 1.1.1.100). Catalysed by 3-oxoacyl-[acyl-carrier protein] reductase: fabG.
- UDP-N-acetylmuramoyl-L-alanine <=> UDP-N-acetylmuramoyl-L-alanyl-D-glutamate. ATP + UDP-N-acetylmuramoyl-L-alanine + D-Glutamate <=> ADP + Orthophosphate + UDP-N-acetylmuramoyl-L-alanyl-D-glutamate (R02783, EC 6.3.2.9). Catalysed by UDP-N-acetylmuramoylalanine--D-glutamate ligase: I6I12_04710.
- UDP-N-acetylmuramoyl-L-alanyl-gamma-D-glutamyl-L-lysine <=> UDPMurNAc(oyl-L-Ala-D-gamma-Glu-L-Lys-D-Ala-D-Ala). ATP + UDP-N-acetylmuramoyl-L-alanyl-gamma-D-glutamyl-L-lysine + D-Alanyl-D-alanine <=> ADP + Orthophosphate + UDPMurNAc(oyl-L-Ala-D-gamma-Glu-L-Lys-D-Ala-D-Ala) (R04573, EC 6.3.2.10). Catalysed by UDP-N-acetylmuramoyl-tripeptide--D-alanyl-D-alanine ligase: I6I12_04700.
- UDPMurNAc(oyl-L-Ala-D-gamma-Glu-L-Lys-D-Ala-D-Ala) <=> MurAc(oyl-L-Ala-D-gamma-Glu-L-Lys-D-Ala-D-Ala)-diphospho-undecaprenol. UDPMurNAc(oyl-L-Ala-D-gamma-Glu-L-Lys-D-Ala-D-Ala) + di-trans,poly-cis-Undecaprenyl phosphate <=> UMP + MurAc(oyl-L-Ala-D-gamma-Glu-L-Lys-D-Ala-D-Ala)-diphospho-undecaprenol (R05629, EC 2.7.8.13). Catalysed by phospho-N-acetylmuramoyl-pentapeptide-transferase: I6I12_04705.
- MurAc(oyl-L-Ala-D-gamma-Glu-L-Lys-D-Ala-D-Ala)-diphospho-undecaprenol <=> Undecaprenyl-diphospho-N-acetylmuramoyl-(N-acetylglucosamine)-L-alanyl-gamma-D-glutamyl-L-lysyl-D-alanyl-D-alanine. MurAc(oyl-L-Ala-D-gamma-Glu-L-Lys-D-Ala-D-Ala)-diphospho-undecaprenol + UDP-N-acetyl-alpha-D-glucosamine <=> Undecaprenyl-diphospho-N-acetylmuramoyl-(N-acetylglucosamine)-L-alanyl-gamma-D-glutamyl-L-lysyl-D-alanyl-D-alanine + UDP (R05662, EC 2.4.1.227). Catalysed by UDP-N-acetylglucosamine--N-acetylmuramyl-(pentapeptide) pyrophosphoryl-undecaprenol N-acetylglucosamine transferase: murG.
- Undecaprenyl-diphospho-N-acetylmuramoyl-(N-acetylglucosamine)-L-alanyl-gamma-D-glutamyl-L-lysyl-D-alanyl-D-alanine <=> Undecaprenyl-diphospho-N-acetylmuramoyl-(N-acetylglucosamine)-L-alanyl-D-isoglutaminyl-L-lysyl-D-alanyl-D-alanine. ATP + Undecaprenyl-diphospho-N-acetylmuramoyl-(N-acetylglucosamine)-L-alanyl-gamma-D-glutamyl-L-lysyl-D-alanyl-D-alanine + Ammonia <=> ADP + Orthophosphate + Undecaprenyl-diphospho-N-acetylmuramoyl-(N-acetylglucosamine)-L-alanyl-D-isoglutaminyl-L-lysyl-D-alanyl-D-alanine (R05030, EC 6.3.5.13). Catalysed by lipid II isoglutaminyl synthase (glutamine-hydrolysing): I6I12_11815; lipid II isoglutaminyl synthase (glutamine-hydrolysing): I6I12_11810.
- XTP <=> Xanthosine 5'-phosphate. XTP + H2O <=> Xanthosine 5'-phosphate + Diphosphate (R02720, EC 3.6.1.66). Catalysed by XTP/dITP diphosphohydrolase: rdgB.
- Pantetheine <=> Pantetheine 4'-phosphate. ATP + Pantetheine <=> ADP + Pantetheine 4'-phosphate (R02971, EC 2.7.1.33). Catalysed by type I pantothenate kinase: I6I12_08500.
- 3-Mercaptolactate <=> Mercaptopyruvate. 3-Mercaptolactate + NAD+ <=> Mercaptopyruvate + NADH + H+ (R03104, EC 1.1.1.27). Catalysed by L-lactate dehydrogenase: I6I12_01635.
- UDP-N-acetylmuramoyl-L-alanine <=> UDP-N-acetylmuramate. ATP + UDP-N-acetylmuramate + L-Alanine <=> ADP + Orthophosphate + UDP-N-acetylmuramoyl-L-alanine (R03193, EC 6.3.2.8). Catalysed by UDP-N-acetylmuramate--alanine ligase: I6I12_04725.
- O-Acetyl-L-homoserine <=> L-Cystathionine. O-Acetyl-L-homoserine + L-Cysteine <=> L-Cystathionine + Acetate (R03217, EC 2.5.1.48). Catalysed by cystathionine gamma-synthase: I6I12_03405.
- Carbamate <=> Carbamoyl phosphate. ATP + Carbamate <=> ADP + Carbamoyl phosphate (R01395, EC 6.3.5.5). Catalysed by carbamoyl-phosphate synthase large subunit: carB; carbamoyl-phosphate synthase small subunit: carA.
- D-Allose 6-phosphate <=> D-Allulose 6-phosphate (R09030, EC 5.3.1.6). Catalysed by ribose 5-phosphate isomerase B: I6I12_03465.
- L-Selenocysteine <=> L-Alanine + Hydrogen selenide. L-Selenocysteine + Reduced acceptor <=> Hydrogen selenide + L-Alanine + Acceptor (R03599, EC 4.4.1.16). Catalysed by cysteine desulfurase / selenocysteine lyase: I6I12_06520.
- Hydrogen selenide <=> Selenophosphoric acid. ATP + Hydrogen selenide + H2O <=> AMP + Selenophosphoric acid + Orthophosphate (R03595, EC 2.7.9.3). Catalysed by selenide, water dikinase: selD (I6I12_08345).
- Selenophosphoric acid <=> L-Selenocysteinyl-tRNA(Sec). L-Seryl-tRNA(Sec) + Selenophosphoric acid <=> L-Selenocysteinyl-tRNA(Sec) + Orthophosphate (R08219, EC 2.9.1.1). Catalysed by L-seryl-tRNA(Ser) seleniumtransferase: I6I12_08335.
- Glutaminyl-tRNA <=> L-Glutamyl-tRNA(Gln). Glutaminyl-tRNA + L-Glutamate + Orthophosphate + ADP <=> L-Glutamyl-tRNA(Gln) + L-Glutamine + ATP + H2O (R03905, EC 6.3.5.7). Catalysed by aspartyl-tRNA(Asn)/glutamyl-tRNA(Gln) amidotransferase subunit A: gatA (I6I12_07635); aspartyl-tRNA(Asn)/glutamyl-tRNA(Gln) amidotransferase subunit B: gatB (I6I12_07600); aspartyl-tRNA(Asn)/glutamyl-tRNA(Gln) amidotransferase subunit C: gatC (I6I12_07640).
- O-1-Alk-1-enyl-2-acyl-sn-glycero-3-phosphoethanolamine <=> 1-Alkenyl-2-acylglycerol. O-1-Alk-1-enyl-2-acyl-sn-glycero-3-phosphoethanolamine + H2O <=> 1-Alkenyl-2-acylglycerol + Ethanolamine phosphate (R07381, EC 3.1.4.3). Catalysed by phospholipase C: I6I12_03765.
- L-Selenocysteine <=> L-Selenocystathionine. O-Phosphorylhomoserine + L-Selenocysteine <=> L-Selenocystathionine + Orthophosphate (R04944, EC 2.5.1.48). Catalysed by cystathionine gamma-synthase: I6I12_03405.
- L-Selenocystathionine <=> Selenohomocysteine. L-Selenocystathionine + H2O <=> Selenohomocysteine + Ammonia + Pyruvate (R04941, EC 4.4.1.13). Catalysed by cysteine-S-conjugate beta-lyase: I6I12_03875.
- Selenohomocysteine <=> L-Selenomethionine. Selenohomocysteine + 5-Methyltetrahydropteroyltri-L-glutamate <=> L-Selenomethionine + Tetrahydropteroyltri-L-glutamate (R09365, EC 2.1.1.14). Catalysed by 5-methyltetrahydropteroyltriglutamate--homocysteine methyltransferase: metE, I6I12_04865.
- L-Selenomethionine <=> Selenomethionyl-tRNA(Met). ATP + L-Selenomethionine + tRNA(Met) <=> AMP + Diphosphate + Selenomethionyl-tRNA(Met) (R04773, EC 6.1.1.10). Catalysed by methionyl-tRNA synthetase: I6I12_08875.
- L-Selenocysteine <=> L-Selenocystathionine. O-Succinyl-L-homoserine + L-Selenocysteine <=> L-Selenocystathionine + Succinate (R04946, EC 2.5.1.48). Catalysed by cystathionine gamma-synthase: I6I12_03405.
- (S)-2-Aminobutanoate <=> 2-Oxobutanoate. (S)-2-Aminobutanoate + 2-Oxoglutarate <=> 2-Oxobutanoate + L-Glutamate (R10991, EC 2.6.1.42). Catalysed by branched-chain amino acid aminotransferase: I6I12_04535.

Other genes on the map
- atpB (I6I12_07790): F0F1 ATP synthase subunit A [K02108]
- I6I12_07780: F0F1 ATP synthase subunit B [K02109]
- I6I12_07785: ATP synthase F0 subunit C [K02110]
- I6I12_07770: F0F1 ATP synthase subunit alpha [K02111; EC 7.1.2.2, 7.2.2.1]
- atpD (I6I12_07760): F0F1 ATP synthase subunit beta [K02112; EC 7.1.2.2, 7.2.2.1]
- I6I12_07775: F0F1 ATP synthase subunit delta [K02113]
- I6I12_07755: F0F1 ATP synthase subunit epsilon [K02114]
- I6I12_07765: F0F1 ATP synthase subunit gamma [K02115]
- ctaD (I6I12_03155): cytochrome c oxidase subunit I [K02274; EC 7.1.1.9]
- I6I12_04565: cytochrome c oxidase subunit II [K02275; EC 7.1.1.9]
- I6I12_04575: heme-copper oxidase subunit III [K02276; EC 7.1.1.9]
- I6I12_04690: penicillin-binding protein 2 [K03587; EC 3.4.16.4]
- I6I12_06820: NAD(P)/FAD-dependent oxidoreductase [K03885; EC 1.6.5.9]
- I6I12_04580: c-type cytochrome [K03889; EC 7.1.1.8]
- I6I12_04585: ubiquinol-cytochrome c reductase iron-sulfur subunit [K03890; EC 7.1.1.8]
- I6I12_04590: cytochrome bc complex cytochrome b subunit [K03891; EC 7.1.1.8]
- I6I12_00945: penicillin-binding protein 2 [K05364]
- I6I12_10290: D-alanyl-D-alanine carboxypeptidase [K07258; EC 3.4.16.4]
- dacB (I6I12_02465): D-alanyl-D-alanine carboxypeptidase/D-alanyl-D-alanine-endopeptidase [K07259; EC 3.4.16.4, 3.4.21.-]
- I6I12_00420: galactan 5-O-arabinofuranosyltransferase [K13686; EC 2.4.2.46]
- I6I12_01785: hypothetical protein [K13687; EC 2.4.2.-]
- I6I12_04570: cytochrome c oxidase subunit 4 [K27109; EC 7.1.1.9]
- I6I12_09825: LCP family protein [K27775]

Modules complete in this genome
- Valine/isoleucine biosynthesis, pyruvate => valine / 2-oxobutanoate => isoleucine (M00019)
- Serine biosynthesis, glycerate-3P => serine (M00020)
- Cysteine biosynthesis, serine => cysteine (M00021)
- Tryptophan biosynthesis, chorismate => tryptophan (M00023)
- Tetrahydrofolate biosynthesis, GTP => THF (M00126)
- C10-C20 isoprenoid biosynthesis, bacteria (M00364)
- C10-C20 isoprenoid biosynthesis, archaea (M00365)
- Histidine biosynthesis, PRPP => histidine (M00026)
- Ornithine biosynthesis, glutamate => ornithine (M00028)
- De novo purine biosynthesis, PRPP + glutamine => IMP (M00048)
- Adenine ribonucleotide biosynthesis, IMP => ADP,ATP (M00049)
- Guanine ribonucleotide biosynthesis, IMP => GDP,GTP (M00050)
- Deoxyribonucleotide biosynthesis, ADP/GDP/CDP/UDP => dATP/dGTP/dCTP/dUTP (M00053)
- beta-Oxidation, acyl-CoA synthesis (M00086)
- C1-unit interconversion, prokaryotes (M00140)
- Histidine degradation, histidine => N-formiminoglutamate => glutamate (M00045)
- Citrate cycle, first carbon oxidation, oxaloacetate => 2-oxoglutarate (M00010)
- Citrate cycle, second carbon oxidation, 2-oxoglutarate => oxaloacetate (M00011)
- Glycolysis, core module involving three-carbon compounds (M00002)
- Gluconeogenesis, oxaloacetate => fructose-6P (M00003)
- Pentose phosphate pathway (Pentose phosphate cycle) (M00004)
- PRPP biosynthesis, ribose-5P => PRPP (M00005)
- Pentose phosphate pathway, oxidative phase, glucose-6P => ribulose-5P (M00006)
- Glycolysis (Embden-Meyerhof pathway), glucose => pyruvate (M00001)
- Pentose phosphate pathway, non-oxidative phase, fructose-6P => ribose-5P (M00007)
- Citrate cycle (TCA cycle, Krebs cycle) (M00009)
- Proline biosynthesis, glutamate => proline (M00015)
- Lysine biosynthesis, succinyl-DAP pathway, aspartate => lysine (M00016)
- Methionine biosynthesis, aspartate => homoserine => methionine (M00017)
- Threonine biosynthesis, aspartate => homoserine => threonine (M00018)
- Coenzyme A biosynthesis, pantothenate => CoA (M00120)
- Biotin biosynthesis, pimeloyl-ACP/CoA => biotin (M00123)
- C5 isoprenoid biosynthesis, non-mevalonate pathway (M00096)
- Cytochrome bc1 complex respiratory unit (M00151)
- Cytochrome c oxidase, prokaryotes (M00155)
- UDP-Glc biosynthesis, Glc => UDP-Glc (M00549)
- Betaine biosynthesis, choline => betaine (M00555)
- Glycine cleavage system (M00621)
- Galactose degradation, Leloir pathway, galactose => alpha-D-glucose-1P (M00632)
- UDP-Gal biosynthesis, Gal => UDP-Gal (M00554)
- Isoleucine biosynthesis, threonine => 2-oxobutanoate => isoleucine (M00570)
- F-type ATPase, prokaryotes and chloroplasts (M00157)
- Biotin biosynthesis, BioW pathway, pimelate => pimeloyl-CoA => biotin (M00577)
- Phosphate acetyltransferase-acetate kinase pathway, acetyl-CoA => acetate (M00579)
- Leucine biosynthesis, 2-oxoisovalerate => 2-oxoisocaproate (M00432)
- Pyruvate oxidation, pyruvate => acetyl-CoA (M00307)
- Arginine biosynthesis, ornithine => arginine (M00844)
- dTDP-L-Rha biosynthesis, Glc-1P => dTDP-L-Rha (M00793)
- Lipoic acid biosynthesis, plants and bacteria, octanoyl-ACP => dihydrolipoyl-E2/H (M00881)
- Pyrimidine deoxyribonucleotide biosynthesis, UDP => dTTP (M00938)
- Proline degradation, proline => glutamate (M00970)
- Heme biosynthesis, bacteria, glutamyl-tRNA => coproporphyrin III => heme (M00926)
- UDP-GlcNAc biosynthesis, prokaryotes, Fru-6P => UDP-GlcNAc (M00909)
- Pyridoxal phosphate biosynthesis, R5P + glyceraldehyde-3P + glutamine => pyridoxal-P (M00916)
- Thiamine salvage pathway, HMP/HET => TMP (M00899)
- UDP-MurNAc biosynthesis, Fru-6P => UDP-MurNAc (M00995)
- Galactofuranan biosynthesis, decaprenyl phosphate + UDP-GlcNAc (+ dTDP-Rha/UDP-Galf) => GL-5 (M00888)
- UDP-ManNAcA biosynthesis, UDP-GlcNAc => UDP-ManNAcA (M01014)
- Mycolic acid biosynthesis, meromycolic acid + alpha-carboxyacyl-CoA + trehalose => TMM => TDM/mAGP/GMM (M00887)
- UDP-Galf biosynthesis, UDP-Glc => UDP-Galf (M01004)
- Methylcitrate cycle (M00982)
- GDP-Man biosynthesis, Fru-6P => GDP-Man (M01000)

Related pathways
- Glycolysis / Gluconeogenesis; Citrate cycle (TCA cycle); Pentose phosphate pathway; Pentose and glucuronate interconversions; Fructose and mannose metabolism; Galactose metabolism; Ascorbate and aldarate metabolism; Fatty acid biosynthesis; Fatty acid degradation; Mycolic acid biosynthesis; Ubiquinone and other terpenoid-quinone biosynthesis; Oxidative phosphorylation; Arginine biosynthesis; Purine metabolism; Pyrimidine metabolism; Alanine, aspartate and glutamate metabolism; Glycine, serine and threonine metabolism; Monobactam biosynthesis; Cysteine and methionine metabolism; Valine, leucine and isoleucine degradation; Valine, leucine and isoleucine biosynthesis; Lysine biosynthesis; Lysine degradation; Arginine and proline metabolism; Carbapenem biosynthesis; Histidine metabolism; Tyrosine metabolism; Phenylalanine metabolism; Tryptophan metabolism; Phenylalanine, tyrosine and tryptophan biosynthesis; Novobiocin biosynthesis; beta-Alanine metabolism; Taurine and hypotaurine metabolism; Selenocompound metabolism; Cyanoamino acid metabolism; D-Amino acid metabolism; Glutathione metabolism; Starch and sucrose metabolism; Other types of O-glycan biosynthesis; Mannose type O-glycan biosynthesis; Amino sugar and nucleotide sugar metabolism; Streptomycin biosynthesis; Polyketide sugar unit biosynthesis; Acarbose and validamycin biosynthesis; O-Antigen nucleotide sugar biosynthesis; O-Antigen repeat unit biosynthesis; Exopolysaccharide biosynthesis; Peptidoglycan biosynthesis; Teichoic acid biosynthesis; Glycerolipid metabolism; Inositol phosphate metabolism; Glycerophospholipid metabolism; Arabinogalactan biosynthesis - Mycobacterium; Pyruvate metabolism; Aminobenzoate degradation; Glyoxylate and dicarboxylate metabolism; Nitrotoluene degradation; Propanoate metabolism; Styrene degradation; Butanoate metabolism; C5-Branched dibasic acid metabolism; One carbon pool by folate; Methane metabolism; Carbon fixation by Calvin cycle; Other carbon fixation pathways; Thiamine metabolism; Riboflavin metabolism; Vitamin B6 metabolism; Nicotinate and nicotinamide metabolism; Pantothenate and CoA biosynthesis; Biotin metabolism; Lipoic acid metabolism; Folate biosynthesis; Porphyrin metabolism; Terpenoid backbone biosynthesis; Carotenoid biosynthesis; Nitrogen metabolism; Sulfur metabolism; Biosynthesis of various antibiotics; Biosynthesis of siderophore group nonribosomal peptides
